OCT_reduced_model_CF_WT_P2_Bio141 (LewisLabUCSD/iCHO3K): FATTY ACID METABOLISM (part 3 of 6)
Organism: an organism or community that the file does not name
1100 reactions and 116 genes.

reaction | equation | compartment | EC | gene rule | PMID
HMR_3235: 3-hydroxyacyl-CoA dehydratase (n-5,C14:1) | h2o + trans,cis-myristo-2,5-dienoyl coenzyme a <-> (3S,5Z)-3-hydroxytetradec-5-enoyl-CoA(4-) | mitochondrion | - | Hadha | -
HMR_3236: 3-hydroxyacyl-CoA dehydrogenase (n-5,C14:1) | NAD+ + (3S,5Z)-3-hydroxytetradec-5-enoyl-CoA(4-) -> H+ + NADH + 3-oxomyrist-5-enoyl coenzyme a | mitochondrion | - | Hadha | -
HMR_3237: acetyl-CoA C-acyltransferase (n-5,C14:1) | CoA + 3-oxomyrist-5-enoyl coenzyme a -> acetyl-coa + 3Z-dodecenoyl-CoA | mitochondrion | - | Acaa2 or Hadhb | -
HMR_3230: acyl-CoA dehydrogenase (n-7,C16:1) | FAD + 7z-hexadecenoyl coenzyme a -> FADH2 + trans,cis-hexadeca-2,7-dienoyl coenzyme a | mitochondrion | - | Acadl or Acadvl or Acad9 | -
HMR_3231: 3-hydroxyacyl-CoA dehydratase (n-7,C16:1) | h2o + trans,cis-hexadeca-2,7-dienoyl coenzyme a <-> (s)-3-hydroxy-7-hexadecenoyl coenzyme a | mitochondrion | - | Hadha | -
HMR_3232: 3-hydroxyacyl-CoA dehydrogenase (n-7,C16:1) | NAD+ + (s)-3-hydroxy-7-hexadecenoyl coenzyme a -> H+ + NADH + (7Z)-3-oxohexadecenoyl-CoA(4-) | mitochondrion | - | Hadha | -
HMR_3233: acetyl-CoA C-acyltransferase (n-7,C16:1) | CoA + (7Z)-3-oxohexadecenoyl-CoA(4-) -> acetyl-coa + (5Z)-tetradecenoyl-CoA(4-) | mitochondrion | - | Acaa2 or Hadhb | -
r1472: Long-Chain-Acyl Coenzyme A Dehydrogenase | FAD + octadecenoyl-coa (n-c18:1coa) -> FADH2 + (2E,9Z)-octadecadienoyl-CoA(4-) | mitochondrion | - | Acadl or Acad9 | -
HMR_3245: Enoyl Coenzyme A Hydratase | h2o + (2E,9Z)-octadecadienoyl-CoA(4-) -> (s)-3-hydroxy-11-cis-octadecenoyl coenzyme a | mitochondrion | - | Hadha or Echs1 | -
HMR_3246: 3-Hydroxyacyl Coenzyme A Dehydrogenase | NAD+ + (s)-3-hydroxy-11-cis-octadecenoyl coenzyme a -> H+ + NADH + (11Z)-3-oxooctadecenoyl-CoA | mitochondrion | - | Hsd17b10 or Hadha or Hadh | -
HMR_3247: Acetyl Coenzyme A C-Acyltransferase | CoA + (11Z)-3-oxooctadecenoyl-CoA -> acetyl-coa + hexadec-2-enoyl-CoA | mitochondrion | - | Hadha or Hadhb or Acaa2 | -
r1474: 3-hydroxyacyl-CoA dehydratase (n-c18:1(n-7)) | h2o + (2E,9Z)-octadecadienoyl-CoA(4-) <-> (S)-3-hyroxy-(9Z)-octadecenoyl-CoA | mitochondrion | - | Hadha or Echs1 or Ehhadh | -
r1477: 3-hydroxyacyl-CoA dehydrogenase (n-c18:1(n-7)) | NAD+ + (S)-3-hyroxy-(9Z)-octadecenoyl-CoA -> H+ + NADH + 3-oxo-(9Z)-octadecenoyl-CoA | mitochondrion | - | Hadha or Ehhadh or Hadh or Hsd17b10 or Hadhb | -
HMR_3229: acetyl-CoA C-acyltransferase (n-9,C18:1) | CoA + 3-oxo-(9Z)-octadecenoyl-CoA -> acetyl-coa + 7z-hexadecenoyl coenzyme a | mitochondrion | - | Acaa2 or Hadhb | -
r1481: acetyl-CoA C-acyltransferase (n-c18:1(n-7)) | CoA + 3-oxo-(9Z)-octadecenoyl-CoA -> acetyl-coa + hexadec-2-enoyl-CoA | mitochondrion | - | Acaa2 or Hadhb or Scp2 | -
HMR_2660: Carnitine O-Palmitoyltransferase | CoA + Vaccenyl carnitine <-> l-carnitine + cis-vaccenoyl CoA | cytosol | - | Cpt1a or Cpt1c or Cpt1b | -
HMR_2669: Carnitine O-Palmitoyltransferase | l-carnitine + (7Z)-octadecenoyl-CoA <-> CoA + octadecenoylcarnitine(11) | cytosol | - | Cpt1a or Cpt1c or Cpt1b | -
HMR_2675: Carnitine O-Palmitoyltransferase | CoA + nonadecanoylcarnitine <-> l-carnitine + nonadecanoyl coenzyme a | cytosol | - | Cpt1a or Cpt1c or Cpt1b | -
HMR_2681: Carnitine O-Palmitoyltransferase | l-carnitine + 13z-eicosenoyl coenzyme a <-> CoA + eicosenoylcarnitine(7) | cytosol | - | Cpt1a or Cpt1c or Cpt1b | -
HMR_2687: Carnitine O-Palmitoyltransferase | l-carnitine + 9z-eicosenoyl coenzyme a <-> CoA + eicosenoylcarnitine(11) | cytosol | - | Cpt1a or Cpt1c or Cpt1b | -
HMR_2690: Carnitine O-Palmitoyltransferase | l-carnitine + 8z,11z-eicosadienoyl coenzyme a <-> CoA + 8z,11z-eicosadienoylcarnitine | cytosol | - | Cpt1a or Cpt1c or Cpt1b | -
HMR_2693: Carnitine O-Palmitoyltransferase | l-carnitine + 5z,8z,11z-eicosatrienoyl coenzyme a <-> CoA + 5z,8z,11z-eicosatrienoylcarnitine | cytosol | - | Cpt1a or Cpt1c or Cpt1b | -
HMR_2702: Carnitine O-Palmitoyltransferase | CoA + docosanoylcarnitine <-> l-carnitine + docosanoyl coenzyme a | cytosol | - | Cpt1a or Cpt1c or Cpt1b | -
HMR_2708: Carnitine O-Palmitoyltransferase | l-carnitine + 11z-docosenoyl coenzyme a <-> CoA + docosenoylcarnitine(11) | cytosol | - | Cpt1a or Cpt1c or Cpt1b | -
HMR_2733: Carnitine O-Palmitoyltransferase | l-carnitine + 11z,14z,17z-eicosatrienoyl coenzyme a <-> CoA + 11z,14z,17z-eicosatrienoylcarnitine | cytosol | - | Cpt1a or Cpt1c or Cpt1b | -
HMR_2736: Carnitine O-Palmitoyltransferase | l-carnitine + 13z,16z,19z-docosatrienoyl coenzyme a <-> CoA + 13z,16z,19z-docosatrienoylcarnitine | cytosol | - | Cpt1a or Cpt1c or Cpt1b | -
HPDCACRNCPT1: carnitine fatty-acyl transferase | l-carnitine + heptadecanoyl coa <-> CoA + heptadecanoyl carnitine | cytosol | - | Cpt1c or Cpt1b or Cpt1a | -
HPDCACRNt: heptadecanoate transport into the mitochondria | heptadecanoyl carnitine [cytosol] -> heptadecanoyl carnitine [mitochondrion] | several | - | Slc25a20 | -
HPDCACRNCPT2: heptadecanoate transport into the mitochondria | CoA + heptadecanoyl carnitine -> l-carnitine + heptadecanoyl coa | mitochondrion | - | Cpt2 | -
ACOAD170m: acyl-CoA dehydrogenase (n-C17:0) | FAD + heptadecanoyl coa -> FADH2 + (2e)-heptadecenoyl-coa | mitochondrion | - | Acadm or Acadl or Acadvl or Acad9 | -
3HAD170m: 3-hydroxyacyl-CoA dehydratase (n-C17:0) | h2o + (2e)-heptadecenoyl-coa -> 3-hydroxyheptadecanoyl-coa | mitochondrion | - | Hadha or Echs1 | -
3HDH170m: 3-hydroxyacyl-CoA dehydrogenase (n-C17:0) | NAD+ + 3-hydroxyheptadecanoyl-coa -> H+ + NADH + 3-oxoheptadecanoyl-coa | mitochondrion | - | Hsd17b10 or Hadha or Hadh | -
ACACT170m: acetyl-CoA C-acyltransferase (n-C17:0) | CoA + 3-oxoheptadecanoyl-coa -> acetyl-coa + pentadecanoyl coenzyme a | mitochondrion | - | Acaa2 or Hadhb | -
HMR_3182: acyl-CoA dehydrogenase (n-C15:0) | FAD + pentadecanoyl coenzyme a -> FADH2 + (2e)-pentadecenoyl coenzyme a | mitochondrion | - | Acadm or Acadl or Acadvl or Acad9 | -
HMR_3183: 3-hydroxyacyl-CoA dehydratase (n-C15:0) | h2o + (2e)-pentadecenoyl coenzyme a -> 3-hydroxypentadecanoyl coenzyme a | mitochondrion | - | Hadha | -
HMR_3184: 3-hydroxyacyl-CoA dehydrogenase (n-C15:0) | NAD+ + 3-hydroxypentadecanoyl coenzyme a -> H+ + NADH + 3-oxoisopentadecanoyl-CoA(4-) | mitochondrion | - | Hadha or Hadh | -
ACACT150m: acetyl-CoA C-acyltransferase (n-C15:0) | CoA + 3-oxoisopentadecanoyl-CoA(4-) -> acetyl-coa + tridecanoyl coenzyme a | mitochondrion | - | Hadha or Hadhb or Acaa2 | -
ACOAD130m: acyl-CoA dehydrogenase (n-C13:0) | FAD + tridecanoyl coenzyme a -> FADH2 + (2e)-tridecenoyl-coa | mitochondrion | - | Acadm or Acadl or Acadvl or Acad9 | -
3HAD130m: 3-hydroxyacyl-CoA dehydratase (n-C13:0) | h2o + (2e)-tridecenoyl-coa -> 3-hydroxytridecanoyl-coa | mitochondrion | - | Hadha or Echs1 | -
3HDH130m: 3-hydroxyacyl-CoA dehydrogenase (n-C13:0) | NAD+ + 3-hydroxytridecanoyl-coa -> H+ + NADH + 3-oxotridecanoyl-coa | mitochondrion | - | Hsd17b10 or Hadha or Hadh | -
ACACT130m: acetyl-CoA C-acyltransferase (n-C13:0) | CoA + 3-oxotridecanoyl-coa -> acetyl-coa + undecanoyl coenzyme a | mitochondrion | - | Hadha or Hadhb or Acaa2 | -
HMR_3190: acyl-CoA dehydrogenase (n-C11:0) | FAD + undecanoyl coenzyme a -> FADH2 + (2e)-undecenoyl-coa | mitochondrion | - | Acadm or Acadl or Acadvl or Acad9 | -
3HAD110m: 3-hydroxyacyl-CoA dehydratase (n-C11:0) | h2o + (2e)-undecenoyl-coa -> 3-hydroxyundecanoyl-coa | mitochondrion | - | Hadha or Echs1 | -
3HDH110m: 3-hydroxyacyl-CoA dehydrogenase (n-C11:0) | NAD+ + 3-hydroxyundecanoyl-coa -> H+ + NADH + 3-oxoundecanoyl-coa | mitochondrion | - | Hsd17b10 or Hadha or Hadh | -
ACACT110m: acetyl-CoA C-acyltransferase (n-C11:0) | CoA + 3-oxoundecanoyl-coa -> acetyl-coa + nonanoyl coenzyme a | mitochondrion | - | Acaa2 or Hadhb | -
HMR_3194: acyl-CoA dehydrogenase (n-C9:0) | FAD + nonanoyl coenzyme a -> FADH2 + (2e)-nonenoyl-coa | mitochondrion | - | Acadm or Acadl or Acadvl or Acad9 | -
3HAD90m: 3-hydroxyacyl-CoA dehydratase (n-C9:0) | h2o + (2e)-nonenoyl-coa -> (3R)-hydroxynonanoyl-CoA | mitochondrion | - | Hadha | -
3HDH90m: 3-hydroxyacyl-CoA dehydrogenase (n-C9:0) | NAD+ + (3R)-hydroxynonanoyl-CoA -> H+ + NADH + 3-oxononanoyl-coa | mitochondrion | - | Hadha or Hadh | -
ACACT90m: acetyl-CoA C-acyltransferase (n-C9:0) | CoA + 3-oxononanoyl-coa -> acetyl-coa + heptanoyl coenzyme a | mitochondrion | - | Acaa2 or Hadhb | -
ACOAD70m: acyl-CoA dehydrogenase (n-C7:0) | FAD + heptanoyl coenzyme a -> FADH2 + (2e)-heptenoyl-coa | mitochondrion | - | Acadm or Acadl or Acadvl or Acad9 | -
3HAD70m: 3-hydroxyacyl-CoA dehydratase (n-C7:0) | h2o + (2e)-heptenoyl-coa -> 3-hydroxyheptanoyl-coa | mitochondrion | - | Hadha | -
3HDH70m: 3-hydroxyacyl-CoA dehydrogenase (n-C7:0) | NAD+ + 3-hydroxyheptanoyl-coa -> H+ + NADH + 3-oxoheptanoyl-coa | mitochondrion | - | Hadha or Hadh | -
ACACT70m: acetyl-CoA C-acyltransferase (n-C7:0) | CoA + 3-oxoheptanoyl-coa -> acetyl-coa + pentanoyl coenzyme a | mitochondrion | - | Acaa2 or Hadhb | -
ACOAD50m: acyl-CoA dehydrogenase (n-C5:0) | FAD + pentanoyl coenzyme a -> FADH2 + (2e)-pentenoyl-coa | mitochondrion | - | Acadm or Acadl or Acadvl or Acad9 | -
3HAD50m: 3-hydroxyacyl-CoA dehydratase (n-C5:0) | h2o + (2e)-pentenoyl-coa -> (S)-3-hydroxypentanoyl-CoA | mitochondrion | - | Hadha | -
3HDH50m: 3-hydroxyacyl-CoA dehydrogenase (n-C5:0) | NAD+ + (S)-3-hydroxypentanoyl-CoA -> H+ + NADH + 3-oxopentanoyl-coa | mitochondrion | - | Hadha or Hadh | -
ACACT50m: acetyl-CoA C-acyltransferase (n-C5:0) | CoA + 3-oxopentanoyl-coa -> acetyl-coa + propanoyl-coa | mitochondrion | - | Acaa2 or Hadhb | -
RE3190M: Acetyl Coenzyme A C-Acyltransferase | CoA + 3-oxo-(2s)-methylisocapryloyl coenzyme a <-> propanoyl-coa + 4-methyl-pentanoyl coenzyme a | mitochondrion | - | Scp2 | -
RE3186M | FAD + 4-methyl-pentanoyl coenzyme a <-> FADH2 + 4-methyl-trans-2-pentenoyl coenzyme a | mitochondrion | - | Acadm or Acadl or Acadsb or Acad11 | -
3HADMPm: 3-hydroxyacyl-CoA dehydratase (methyl-pentanoyl-CoA) | h2o + 4-methyl-trans-2-pentenoyl coenzyme a <-> 3(s)-hydroxy-4-methyl-pentanoyl-coa | mitochondrion | - | Hadha | -
3HDHMPm: 3-hydroxyacyl-CoA dehydrogenase (methyl-pentanoyl-CoA) | NAD+ + 3(s)-hydroxy-4-methyl-pentanoyl-coa -> H+ + NADH + 3-oxo-4-methyl-pentanoyl-coa | mitochondrion | - | Hadha | -
ACACTMPm: acetyl-CoA C-acyltransferase (methyl-pentanoyl-CoA) | CoA + 3-oxo-4-methyl-pentanoyl-coa -> acetyl-coa + isobutyryl-coa | mitochondrion | - | Acaa2 or Hadhb | -
RE3194M: Enoyl Coenzyme A Hydratase | h2o + 4-methyl-trans-2-pentenoyl coenzyme a <-> 3(s)-hydroxy-4-methyl-pentanoyl coenzyme a | mitochondrion | - | Echs1 or Hadha or Ehhadh | -
RE3179M: 3-Hydroxyacyl Coenzyme A Dehydrogenase | NAD+ + 3(s)-hydroxy-4-methyl-pentanoyl coenzyme a <-> H+ + NADH + 3-oxo-4-methyl-pentanoyl coenzyme a | mitochondrion | - | Hadha or Ehhadh or Hadh or Hsd17b10 or Hadhb | -
FAOXC170150m: Beta oxidation of long chain fatty acid (odd chain) | h2o + CoA + NAD+ + FAD + heptadecanoyl coa -> acetyl-coa + H+ + NADH + FADH2 + pentadecanoyl coenzyme a | mitochondrion | - | (Acadl or Acadvl or Acad9) and Hadha and Hadhb | -
HPDECECOAm: Dehydrogenation of Heptadecanoyl Coa | FAD + heptadecanoyl coa -> FADH2 + trans-2-heptadecenoyl-CoA(4-) | mitochondrion | - | Acadl | -
HPDECEm: Hydrolysis of Heptadecenoyl Coa | h2o + trans-2-heptadecenoyl-CoA(4-) -> CoA + H+ + trans-delta-2-heptadecanoic acid | mitochondrion | - | LOC100753522 or Acot7 or LOC100761464 or Acot13 | -
LNELDCCPT1: carnitine O-palmitoyltransferase | l-carnitine + 6Z,9Z-octadecadienoyl-CoA <-> CoA + linoelaidyl carnitine | cytosol | - | Cpt1b or Cpt1a or Cpt1c | -
LNELDCCRNt: transport into the mitochondria (carnitine) | linoelaidyl carnitine [cytosol] -> linoelaidyl carnitine [mitochondrion] | several | - | Slc25a20 | -
LNELDCCPT2: carnitine transferase | CoA + linoelaidyl carnitine -> l-carnitine + 6Z,9Z-octadecadienoyl-CoA | mitochondrion | - | Cpt2 | -
ACOAD182n6Em: acyl-CoA dehydrogenase (n-6,C18:2) | FAD + 6Z,9Z-octadecadienoyl-CoA -> FADH2 + trans,trans,trans-2,9,12-octadecatrienoyl-coa | mitochondrion | - | Acadm or Acadl or Acadvl or Acad9 | -
3HAD182n6Em: 3-hydroxyacyl-CoA dehydratase (n-6,C18:2) | h2o + trans,trans,trans-2,9,12-octadecatrienoyl-coa -> (3S)-3-Hydroxylinoleoyl-CoA | mitochondrion | - | Hadha | -
3HDH182n6Em: 3-hydroxyacyl-CoA dehydrogenase (n-6,C18:2) | NAD+ + (3S)-3-Hydroxylinoleoyl-CoA -> H+ + NADH + 3-oxo-(9E,12E)-octadecadienoyl-CoA | mitochondrion | - | Hsd17b10 or Hadha or Hadh | -
ACACT182n6Em: acetyl-CoA C-acyltransferase (n-6,C18:2) | CoA + 3-oxo-(9E,12E)-octadecadienoyl-CoA -> acetyl-coa + trans7,10-hexadecadienoyl coenzyme a | mitochondrion | - | Acaa2 or Hadhb | -
ACOAD162n6em: acyl-CoA dehydrogenase (n-6,C16:2) | FAD + trans7,10-hexadecadienoyl coenzyme a -> FADH2 + trans,trans,trans-2,7,10-hexadecatrienoyl-coa | mitochondrion | - | Acadm or Acadl or Acadvl or Acad9 | -
3HAD162n6em: 3-hydroxyacyl-CoA dehydratase (n-6,C16:2) | h2o + trans,trans,trans-2,7,10-hexadecatrienoyl-coa -> (S)-3-Hydroxy-7Z,10Z-Hexadecadienoyl-CoA | mitochondrion | - | Hadha | -
3HDH162n6em: 3-hydroxyacyl-CoA dehydrogenase (n-6,C16:2) | NAD+ + (S)-3-Hydroxy-7Z,10Z-Hexadecadienoyl-CoA -> H+ + NADH + 3-Oxo-7Z,10Z-Hexadecadienoyl-CoA | mitochondrion | - | Hsd17b10 or Hadha or Hadh | -
ACACT162n6em: acetyl-CoA C-acyltransferase (n-6,C16:2) | CoA + 3-Oxo-7Z,10Z-Hexadecadienoyl-CoA -> acetyl-coa + trans5,8tetradecadienoyl coenzyme a | mitochondrion | - | Acaa2 or Hadhb | -
ACOAD142n6em: acyl-CoA dehydrogenase (n-6,C14:2) | FAD + trans5,8tetradecadienoyl coenzyme a -> FADH2 + trans,trans,trans-2,5,8-tetradecatrienoyl-coa | mitochondrion | - | Acadm or Acadl or Acadvl or Acad9 | -
3HAD142n6em: 3-hydroxyacyl-CoA dehydratase (n-6,C14:2) | h2o + trans,trans,trans-2,5,8-tetradecatrienoyl-coa -> (S)-3-hydroxy-(5E,8E)-tetradecadienoyl-CoA | mitochondrion | - | Hadha | -
3HDH142n6em: 3-hydroxyacyl-CoA dehydrogenase (n-6,C14:2) | NAD+ + (S)-3-hydroxy-(5E,8E)-tetradecadienoyl-CoA -> H+ + NADH + (S)-3-hydroxy-(5E,8E)-tetradecadienoyl-CoA | mitochondrion | - | Hsd17b10 or Hadha or Hadh | -
ACACT142n6em: acetyl-CoA C-acyltransferase (n-6,C14:2) | CoA + (S)-3-hydroxy-(5E,8E)-tetradecadienoyl-CoA -> acetyl-coa + trans 3,6 dodecadienoyl coenzyme a | mitochondrion | - | Acaa2 or Hadhb | -
FAOXTC122m: Dodecenoyl-CoA isomerase (n-6,C12:2) | trans 3,6 dodecadienoyl coenzyme a <-> trans 2,6 dodecadienoyl coenzyme a | mitochondrion | - | Eci1 | -
3HAD121n6em: 3-hydroxyacyl-CoA dehydratase (n-6,C12:1) | h2o + trans 2,6 dodecadienoyl coenzyme a -> (3s)-3-hydroxydodec-cis-6-enoyl-coa | mitochondrion | - | Hadha | -
RE0512M: 3-hydroxyacyl-CoA dehydrogenase (n-6,C18:2) | NAD+ + (3S)-3-Hydroxylinoleoyl-CoA -> H+ + NADH + 3-oxolinoleoyl-coa; 3-oxo-(9z,12z)-9,12-octadecadienoyl coa | mitochondrion | - | Hadha | -
RE1531M: acetyl-CoA C-acyltransferase (n-6,C18:2) | CoA + 3-oxolinoleoyl-coa; 3-oxo-(9z,12z)-9,12-octadecadienoyl coa -> acetyl-coa + cis,cis-palmito-7,10-dienoyl coenzyme a | mitochondrion | - | Acaa2 or Hadhb | -
FAOXC162_7Z_10Zm: Beta oxidation of fatty acid | h2o + CoA + NAD+ + FAD + cis,cis-palmito-7,10-dienoyl coenzyme a -> acetyl-coa + H+ + NADH + FADH2 + cis,cis-myristo-5,8-dienoyl coenzyme a | mitochondrion | - | (Acadvl or Acadl) and Hadha and Hadhb | -
RE1517M: acyl-CoA dehydrogenase (n-6,C16:2) | FAD + cis,cis-palmito-7,10-dienoyl coenzyme a -> FADH2 + trans,cis,cis-2,7,10-hexadecatrienoyl-coa | mitochondrion | - | Acadl or Acadvl or Acad9 | -
RE1522M: 3-hydroxyacyl-CoA dehydratase (n-6,C16:2) | h2o + trans,cis,cis-2,7,10-hexadecatrienoyl-coa <-> (3S)-3-Hydroxy-cis,cis-palmito-7,10-dienoyl-CoA | mitochondrion | - | Hadha | -
RE1525M: 3-hydroxyacyl-CoA dehydrogenase (n-6,C16:2) | NAD+ + (3S)-3-Hydroxy-cis,cis-palmito-7,10-dienoyl-CoA -> H+ + NADH + 3-oxo-(7Z,10Z)-hexadecadienoyl-CoA | mitochondrion | - | Hadha | -
RE1532M: acetyl-CoA C-acyltransferase (n-6,C16:2) | CoA + 3-oxo-(7Z,10Z)-hexadecadienoyl-CoA -> acetyl-coa + cis,cis-myristo-5,8-dienoyl coenzyme a | mitochondrion | - | Acaa2 or Hadhb | -
HMR_3409: Enoyl Coenzyme A Hydratase | 8 h2o + 8 CoA + 8 NAD+ + 6 FAD + 6Z,9Z-octadecadienoyl-CoA -> 9 acetyl-coa + 8 H+ + 8 NADH + 6 FADH2 | mitochondrion | - | Hsd17b10 or Acadvl or Acadl or Acadm or Echs1 or Hadhb or Acaa2 or Acad9 | -
LNLNCACPT1: carnitine O-palmitoyltransferase | l-carnitine + (9Z,12Z,15Z-Octadecatrienoyl) coenzyme A <-> CoA + alpha-linolenyl carnitine | cytosol | - | Cpt1c or Cpt1b or Cpt1a | -
LNLNCACRNt: transport into the mitochondria (carnitine) | alpha-linolenyl carnitine [cytosol] -> alpha-linolenyl carnitine [mitochondrion] | several | - | Slc25a20 | -
LNLNCACPT2: carnitine transferase | CoA + alpha-linolenyl carnitine -> l-carnitine + (9Z,12Z,15Z-Octadecatrienoyl) coenzyme A | mitochondrion | - | Cpt2 | -
3HAD183n3m: 3-hydroxyacyl-CoA dehydratase (n-3,C18:3) | h2o + (9Z,12Z,15Z-Octadecatrienoyl) coenzyme A <-> (S)-3-hyroxy-(9Z,12Z,15Z)-octadecatrienoyl-CoA | mitochondrion | - | Hadha | -
3HDH183n3m: 3-hydroxyacyl-CoA dehydrogenase (n-3,C18:3) | NAD+ + (S)-3-hyroxy-(9Z,12Z,15Z)-octadecatrienoyl-CoA -> H+ + NADH + 3-oxo-(9Z,12Z,15Z)-octadecatrienoyl-CoA | mitochondrion | - | Hadha | -
ACACT183n3m: acetyl-CoA C-acyltransferase (n-3,C18:3) | CoA + 3-oxo-(9Z,12Z,15Z)-octadecatrienoyl-CoA -> acetyl-coa + (7Z,10Z,13Z)-hexadecatrienoyl-CoA | mitochondrion | - | Acaa2 or Hadhb | -
ACOAD163n3m: acyl-CoA dehydrogenase (n-3,C16:3) | FAD + (7Z,10Z,13Z)-hexadecatrienoyl-CoA -> FADH2 + 2,7,10,13-hexadecatetraenoyl coenzyme a | mitochondrion | - | Acadl or Acadvl or Acad9 | -
3HAD163n3m: 3-hydroxyacyl-CoA dehydratase (n-3,C16:3) | h2o + 2,7,10,13-hexadecatetraenoyl coenzyme a <-> (S)-3-hydroxy-(7Z,10Z,13Z)-hexadecatrienoyl-CoA | mitochondrion | - | Hadha | -
3HDH163n3m: 3-hydroxyacyl-CoA dehydrogenase (n-3,C16:3) | NAD+ + (S)-3-hydroxy-(7Z,10Z,13Z)-hexadecatrienoyl-CoA -> H+ + NADH + 3-oxo-(7Z,10Z,13Z)-hexadecatrienoyl-CoA | mitochondrion | - | Hadha | -
ACACT163n3m: acetyl-CoA C-acyltransferase (n-3,C16:3) | CoA + 3-oxo-(7Z,10Z,13Z)-hexadecatrienoyl-CoA -> acetyl-coa + cis,cis,cis-5,8,11-tetradecatrienoyl-coa | mitochondrion | - | Acaa2 or Hadhb | -
ACOAD143n3m: acyl-CoA dehydrogenase (n-3,C14:3) | FAD + cis,cis,cis-5,8,11-tetradecatrienoyl-coa -> FADH2 + (2Z,5Z,8Z,11Z)-tetradecatetraenoyl-CoA | mitochondrion | - | Acadm or Acadl | -
3HAD143n3m: 3-hydroxyacyl-CoA dehydratase (n-3,C14:3) | h2o + (2Z,5Z,8Z,11Z)-tetradecatetraenoyl-CoA <-> (S)-3-hydroxy-(5Z,8Z,11Z)-tetradecatrienoyl-CoA | mitochondrion | - | Hadha | -
3HDH143n3m: 3-hydroxyacyl-CoA dehydrogenase (n-3,C14:3) | NAD+ + (S)-3-hydroxy-(5Z,8Z,11Z)-tetradecatrienoyl-CoA -> H+ + NADH + 3-oxo-(5Z,8Z,11Z)-tetradecatrienoyl-CoA | mitochondrion | - | Hadha | -
ACACT143n3m: acetyl-CoA C-acyltransferase (n-3,C14:3) | CoA + 3-oxo-(5Z,8Z,11Z)-tetradecatrienoyl-CoA -> acetyl-coa + cis,cis,cis-3,6,9-dodecatrienoyl-coa | mitochondrion | - | Acaa2 or Hadhb | -
DDCI123n3m: Dodecenoyl-CoA isomerase (n-3,C12:3) | cis,cis,cis-3,6,9-dodecatrienoyl-coa <-> (2e,6z,9z)-dodecatrienoyl-coa | mitochondrion | - | Eci2 or Eci1 | -
3HAD123n3m: 3-hydroxyacyl-CoA dehydratase (n-3,C12:3) | h2o + (2e,6z,9z)-dodecatrienoyl-coa <-> (S)-3-hydroxy-(6Z,9Z)-dodecadienoyl-CoA | mitochondrion | - | Hadha | -
3HDH123n3m: 3-hydroxyacyl-CoA dehydrogenase (n-3,C12:3) | NAD+ + (S)-3-hydroxy-(6Z,9Z)-dodecadienoyl-CoA -> H+ + NADH + (S)-3-hydroxy-(6Z,9Z)-dodecadienoyl-CoA | mitochondrion | - | Hadha | -
ACACT123n3m: acetyl-CoA C-acyltransferase (n-3,C12:3) | CoA + (S)-3-hydroxy-(6Z,9Z)-dodecadienoyl-CoA -> acetyl-coa + (4z,7z)-decadienoyl-coa | mitochondrion | - | Acaa2 or Hadhb | -
FAOXC102C103m: acyl-CoA dehydrogenase (n-3,C10:2) | FAD + (4z,7z)-decadienoyl-coa -> FADH2 + 2-trans-4-cis-7-cis-decatrienoyl-coa | mitochondrion | - | Acadl or Acadvl or Acad9 | -
FAOXC103C102m: 2,4 Dienoyl-CoA reductase (n-3,C10:2) | H+ + NADPH + 2-trans-4-cis-7-cis-decatrienoyl-coa <-> NADP+ + (3z,7z)-decadienoyl-coa | mitochondrion | - | Decr1 | -
DDCI102n3m: Dodecenoyl-CoA isomerase (n-3,C10:2) | 2-trans-7-cis-decadienoyl-coa <-> (3z,7z)-decadienoyl-coa | mitochondrion | - | Eci2 or Eci1 | -
HMR_3426: Enoyl Coenzyme A Hydratase | 8 h2o + 8 CoA + 8 NAD+ + 5 FAD + (9Z,12Z,15Z-Octadecatrienoyl) coenzyme A -> 9 acetyl-coa + 8 H+ + 8 NADH + 5 FADH2 | mitochondrion | - | Hsd17b10 or Acadvl or Acadl or Acadm or Echs1 or Hadhb or Acaa2 or Acad9 | -
LNLNCGCPT1: carnitine O-palmitoyltransferase | l-carnitine + gamma-linolenoyl-coa <-> CoA + gamma-linolenyl carnitine | cytosol | - | Cpt1c or Cpt1b or Cpt1a | -
LNLNCGCRNt: transport into the mitochondria (carnitine) | gamma-linolenyl carnitine [cytosol] -> gamma-linolenyl carnitine [mitochondrion] | several | - | Slc25a20 | -
LNLNCGCPT2: carnitine transferase | CoA + gamma-linolenyl carnitine -> l-carnitine + gamma-linolenoyl-coa | mitochondrion | - | Cpt2 | -
OCD11COACPT1: transport of 11-octadecenoyl carnitine into the mitochondrial matrix | l-carnitine + cis-vaccenoyl CoA <-> CoA + 11-octadecenoyl carnitine | cytosol | - | Cpt1a or Cpt1b or Cpt1c | -
OCD11CRNCACT: transport of 11-octadecenoyl carnitine into the mitochondrial matrix | 11-octadecenoyl carnitine [cytosol] <-> 11-octadecenoyl carnitine [mitochondrion] | several | - | Slc25a20 | -
OCD11CRNCPT2: transport of 11-octadecenoyl carnitine into the mitochondrial matrix | CoA + 11-octadecenoyl carnitine -> l-carnitine + cis-vaccenoyl CoA | mitochondrion | - | Cpt2 | -
ACOAD181m: acyl-CoA dehydrogenase (n-c18:1(n-7)) | FAD + cis-vaccenoyl CoA -> FADH2 + (2E,9Z)-octadecadienoyl-CoA(4-) | mitochondrion | - | Acadm or Acadl or Acadvl or Acad9 | -
ACOATE1811m: acyl-coenzyme A thioesterase (n-C18:1CoA) | h2o + cis-vaccenoyl CoA -> CoA + H+ + trans-vaccenate | mitochondrion | - | Acot7 or Acot11 or Acot13 or Them4 or Them5 | -
FAOXC181_11Em: Beta oxidation fatty acid | h2o + CoA + NAD+ + FAD + cis-vaccenoyl CoA -> acetyl-coa + H+ + NADH + FADH2 + 9e-hexadecenoyl coenzyme a | mitochondrion | - | (Acadl or Acadvl) and Hadha and Hadhb | -
FAOXC161_9Em: Beta oxidation fatty acid | h2o + CoA + NAD+ + FAD + 9e-hexadecenoyl coenzyme a -> acetyl-coa + H+ + NADH + FADH2 + cis-7-tetradecenoyl-CoA | mitochondrion | - | (Acadvl or Acadl) and Hadha and Hadhb | -
FAOXC181C161m: Fatty Acid Beta Oxidation (C18:1->C16:1), Mitochondrial | h2o + CoA + NAD+ + FAD + cis-vaccenoyl CoA -> acetyl-coa + H+ + NADH + FADH2 + hexadec-2-enoyl-CoA | mitochondrion | - | (Acadl or Acadvl) and Hadha and Hadhb | -
PTDCACRNCPT1: carnitine fatty-acyl transferase | l-carnitine + pentadecanoyl coenzyme a <-> CoA + pendtadenoyl carnitine | cytosol | - | Cpt1a or Cpt1b or Cpt1c | -
PTDCACRNt: pentadecanoate transport into the mitochondria | pendtadenoyl carnitine [cytosol] -> pendtadenoyl carnitine [mitochondrion] | several | - | Slc25a20 | -
PTDCACRNCPT2: pentadecanoate transport into the mitochondria | CoA + pendtadenoyl carnitine -> l-carnitine + pentadecanoyl coenzyme a | mitochondrion | - | Cpt2 | -
r0431: Malonylcoa->Malonylcarnitine | H+ + l-carnitine + malonyl coa c24h33n7o19p3s <-> CoA + Malonylcarnitine | cytosol | - | Cpt1b or Cpt1a or Cpt1c or Cpt2 | -
RTOTAL2CRNCPT1: carnitine fatty-acyl transferase | l-carnitine + rtotal2coa c <-> CoA + rtotal2crn | cytosol | - | Cpt1c or Cpt1b or Cpt1a | -
RTOTAL2CRNt: R group transport into the mitochondria | rtotal2crn [cytosol] -> rtotal2crn [mitochondrion] | several | - | Slc25a20 | -
RTOTAL2CRNCPT2: R group transport into the mitochondria | CoA + rtotal2crn -> l-carnitine + rtotal2coa | mitochondrion | - | Cpt2 | -
RTOTAL3CRNCPT1: carnitine fatty-acyl transferase | l-carnitine + rtotal3coa c <-> CoA + rtotal3crn c | cytosol | - | Cpt1c or Cpt1b or Cpt1a | -
RTOTAL3CRNt: R group transport into the mitochondria | rtotal3crn c [cytosol] -> rtotal3crn c [mitochondrion] | several | - | Slc25a20 | -
RTOTAL3CRNCPT2: R group transport into the mitochondria | CoA + rtotal3crn c -> l-carnitine + rtotal3coa c | mitochondrion | - | Cpt2 | -
RTOTALCRNCPT1: carnitine fatty-acyl transferase | rtotalcoa c + l-carnitine <-> CoA + rtotalcrn | cytosol | - | Cpt1c or Cpt1b or Cpt1a | -
RTOTALCRNt: R group transport into the mitochondria | rtotalcrn [cytosol] -> rtotalcrn [mitochondrion] | several | - | Slc25a20 | -
RTOTALCRNCPT2: R group transport into the mitochondria | CoA + rtotalcrn -> l-carnitine + rtotalcoa | mitochondrion | - | Cpt2 | -
STRDNCCPT1: carnitine O-palmitoyltransferase | l-carnitine + stearidonyl coenzyme a <-> CoA + stearidonyl carnitine | cytosol | - | Cpt1c or Cpt1b or Cpt1a | -
STRDNCCRNt: transport into the mitochondria (carnitine) | stearidonyl carnitine [cytosol] -> stearidonyl carnitine [mitochondrion] | several | - | Slc25a20 | -
STRDNCCPT2: carnitine transferase | CoA + stearidonyl carnitine -> l-carnitine + stearidonyl coenzyme a | mitochondrion | - | Cpt2 | -
TETPENT3CPT1: carnitine O-palmitoyltransferase | l-carnitine + tetracosapentaenoyl coenzyme a, n-3 <-> CoA + tetracosapentaenoyl carnitine 3 | cytosol | - | Cpt1c or Cpt1b or Cpt1a | -
TETPENT3CRNt: transport into the mitochondria (carnitine) | tetracosapentaenoyl carnitine 3 [cytosol] -> tetracosapentaenoyl carnitine 3 [mitochondrion] | several | - | Slc25a20 | -
TETPENT3CPT2: carnitine transferase | CoA + tetracosapentaenoyl carnitine 3 -> l-carnitine + tetracosapentaenoyl coenzyme a, n-3 | mitochondrion | - | Cpt2 | -
TETTET6CPT1: carnitine O-palmitoyltransferase | l-carnitine + tetracosatetraenoyl coenzyme a <-> CoA + tetracosatetraenoyl carnitine | cytosol | - | Cpt1c or Cpt1b or Cpt1a | -
TETTET6CRNt: transport into the mitochondria (carnitine) | tetracosatetraenoyl carnitine [cytosol] -> tetracosatetraenoyl carnitine [mitochondrion] | several | - | Slc25a20 | -
TETTET6CPT2: carnitine transferase | CoA + tetracosatetraenoyl carnitine -> l-carnitine + tetracosatetraenoyl coenzyme a | mitochondrion | - | Cpt2 | -
ACOAD244n6m: acyl-CoA dehydrogenase (n-6,C24:4) | FAD + tetracosatetraenoyl coenzyme a -> FADH2 + 2-trans-9,12,15,18-all-cis-tetracosapentaenoyl-coa | mitochondrion | - | Acadvl | -
3HAD244n6m: 3-hydroxyacyl-CoA dehydratase (n-6,C24:4) | h2o + 2-trans-9,12,15,18-all-cis-tetracosapentaenoyl-coa <-> 3(s)-hydroxy-tetracosa-12,15,18,21-all-cis-tetraenoyl-coa | mitochondrion | - | Hadha | -
3HDH244n6m: 3-hydroxyacyl-CoA dehydrogenase (n-6,C24:4) | NAD+ + 3(s)-hydroxy-tetracosa-12,15,18,21-all-cis-tetraenoyl-coa -> H+ + NADH + 3-oxo-tetracosa-9,12,15,18-all-cis-tetraenoyl-coa | mitochondrion | - | Hadha | -
ACACT244n6m: acetyl-CoA C-acyltransferase (n-6,C24:4) | CoA + 3-oxo-tetracosa-9,12,15,18-all-cis-tetraenoyl-coa -> acetyl-coa + adrenyl coenzyme a | mitochondrion | - | Acaa2 or Hadhb | -
TMNDNCCPT1: carnitine O-palmitoyltransferase | l-carnitine + timnodonyl coenzyme a <-> CoA + O-timnodonyl-L-carnitine | cytosol | - | Cpt1b or Cpt1a or Cpt1c or Cpt2 | -
TMNDNCCRNt: transport into the mitochondria (carnitine) | O-timnodonyl-L-carnitine [cytosol] -> O-timnodonyl-L-carnitine [mitochondrion] | several | - | Slc25a20 | -
TMNDNCCPT2: carnitine transferase | CoA + O-timnodonyl-L-carnitine -> l-carnitine + timnodonyl coenzyme a | mitochondrion | - | Cpt2 | -
RE0578C: acyl-CoA thioesterase (C22:0) | h2o + docosanoyl coenzyme a -> H+ + CoA + behenate, docosanoate | cytosol | - | Acot7 or Acot11 or Acot13 or LOC100773433 or Acot6 | -
ACOATE1811: acyl-coenzyme A thioesterase (n-C18:1CoA) | h2o + cis-vaccenoyl CoA -> H+ + CoA + vaccenic acid | cytosol | - | Acot7 or Acot11 or Acot13 or Acot12 or Them4 | -
FACOAL1812: fatty-acid--CoA ligase (n-C18:12) | atp c10h12n5o13p3 + CoA + vaccenic acid -> amp c10h12n5o7p + diphosphate + cis-vaccenoyl CoA | cytosol | - | Acsl1 or Acsl3 or Acsbg1 or Acsl4 or Acsl6 or LOC100772169 or Acsbg2 or Acsl5 or LOC100773414 or Slc27a3 | -
HMR_2342: Very-Long-Chain 3-Oxoacyl Coenzyme A Synthase | H+ + cis-vaccenoyl CoA + malonyl coa c24h33n7o19p3s -> co2 + CoA + (13Z)-3-oxoicosenoyl-CoA(4-) | cytosol | - | Elovl5 or Elovl1 or Elovl4 or Elovl3 or Elovl7 or LOC100763438 or Elovl2 | -
HMR_2343: Very-Long-Chain 3-Oxoacyl Coenzyme A Reductase | H+ + NADPH + (13Z)-3-oxoicosenoyl-CoA(4-) -> NADP+ + 3(s)-hydroxy-13-cis-eicosenoyl coenzyme a | cytosol | - | Hsd17b12 | -
HMR_2344: Very-Long-Chain (3R)-3-Hydroxyacyl Coenzyme A Dehydratase | 3(s)-hydroxy-13-cis-eicosenoyl coenzyme a -> h2o + trans,cis-2,13-eicosadienoyl coenzyme a | cytosol | - | Hacd3 or Higd2a or Hacd1 or Hacd4 or Hacd2 | -
HMR_2345: Very-Long-Chain Enoyl Coenzyme A Reductase | H+ + NADPH + trans,cis-2,13-eicosadienoyl coenzyme a -> NADP+ + 13z-eicosenoyl coenzyme a | cytosol | - | Tecr or Tecrl | -
HMR_0289: Long-Chain-Fatty-Acid Coenzyme A Ligase | atp c10h12n5o13p3 + CoA + 13z-eicosenoic acid <-> amp c10h12n5o7p + diphosphate + 13z-eicosenoyl coenzyme a | cytosol | - | Acsl4 or Acsbg1 or Acsl3 or Acsbg2 or Slc27a2 or Acsl1 or Acsl6 or Acsl5 | -
HMR_0290: Palmitoyl Coenzyme A Hydrolase | h2o + 13z-eicosenoyl coenzyme a -> H+ + CoA + 13z-eicosenoic acid | cytosol | - | LOC100753222 or LOC100753824 or Acot7 or Baat or LOC100756541 or Them5 or Them4 or LOC100772859 or LOC100773433 or LOC118238884 | -
HMR_0192: Long-Chain-Fatty-Acid Coenzyme A Ligase | atp c10h12n5o13p3 + CoA + tridecanoic acid <-> amp c10h12n5o7p + diphosphate + tridecanoyl coenzyme a | cytosol | - | Acsl4 or Acsbg1 or Acsl3 or Acsbg2 or Slc27a2 or Acsl1 or Acsl6 or Acsl5 | -
HMR_0193: Palmitoyl Coenzyme A Hydrolase | h2o + tridecanoyl coenzyme a -> H+ + CoA + tridecanoic acid | cytosol | - | LOC100753222 or LOC100753824 or Acot7 or Baat or LOC100756541 or Them5 or Them4 or LOC100772859 or LOC100773433 or LOC118238884 | -
HMR_2332: Very-Long-Chain 3-Oxoacyl Coenzyme A Synthase | H+ + nervonyl coenzyme a + malonyl coa c24h33n7o19p3s -> co2 + CoA + 3-oxo-hexacosenoyl coenzyme a | cytosol | - | Elovl5 or Elovl1 or Elovl4 or Elovl3 or Elovl7 or LOC100763438 or Elovl2 | -
HMR_2334: Very-Long-Chain 3-Oxoacyl Coenzyme A Reductase | H+ + NADPH + 3-oxo-hexacosenoyl coenzyme a -> NADP+ + 3(s)-hydroxy-hexacosenoyl coenzyme a | cytosol | - | Hsd17b12 | -
HMR_2336: Very-Long-Chain (3R)-3-Hydroxyacyl Coenzyme A Dehydratase | 3(s)-hydroxy-hexacosenoyl coenzyme a -> h2o + trans,cis-2,17-hexacosadienoyl coenzyme a | cytosol | - | Hacd3 or Higd2a or Hacd1 or Hacd4 or Hacd2 | -
HMR_2338: Very-Long-Chain Enoyl Coenzyme A Reductase | H+ + NADPH + trans,cis-2,17-hexacosadienoyl coenzyme a -> NADP+ + 17z-hexacosenoyl coenzyme a | cytosol | - | Tecr or Tecrl | -
HMR_0345: Long-Chain-Fatty-Acid Coenzyme A Ligase | atp c10h12n5o13p3 + CoA + 17z-hexacosenoic acid <-> amp c10h12n5o7p + diphosphate + 17z-hexacosenoyl coenzyme a | cytosol | - | Acsl4 or Acsbg1 or Acsl3 or Acsbg2 or Slc27a2 or Acsl1 or Acsl6 or Acsl5 | -
HMR_0346: Palmitoyl Coenzyme A Hydrolase | h2o + 17z-hexacosenoyl coenzyme a -> H+ + CoA + 17z-hexacosenoic acid | cytosol | - | LOC100753222 or LOC100753824 or Acot7 or Baat or LOC100756541 or Them5 or Them4 or LOC100772859 or LOC100773433 or LOC118238884 | -
HMR_2347: Very-Long-Chain 3-Oxoacyl Coenzyme A Synthase | H+ + malonyl coa c24h33n7o19p3s + (7Z)-octadecenoyl-CoA -> co2 + CoA + (9Z)-3-oxoicosenoyl-CoA(4-) | cytosol | - | Elovl5 or Elovl1 or Elovl4 or Elovl3 or Elovl7 or LOC100763438 or Elovl2 | -
HMR_2348: Very-Long-Chain 3-Oxoacyl Coenzyme A Reductase | H+ + NADPH + (9Z)-3-oxoicosenoyl-CoA(4-) -> NADP+ + 3(s)-hydroxy-9-cis-eicosenoyl coenzyme a | cytosol | - | Hsd17b12 | -
HMR_2349: Very-Long-Chain (3R)-3-Hydroxyacyl Coenzyme A Dehydratase | 3(s)-hydroxy-9-cis-eicosenoyl coenzyme a -> h2o + trans,cis-2,9-eicosadienoyl coenzyme a | cytosol | - | Hacd3 or Higd2a or Hacd1 or Hacd4 or Hacd2 | -
HMR_2350: Very-Long-Chain Enoyl Coenzyme A Reductase | H+ + NADPH + trans,cis-2,9-eicosadienoyl coenzyme a -> NADP+ + 9z-eicosenoyl coenzyme a | cytosol | - | Tecr or Tecrl | -
HMR_0297: Long-Chain-Fatty-Acid Coenzyme A Ligase | atp c10h12n5o13p3 + CoA + 9z-eicosenoic acid <-> amp c10h12n5o7p + diphosphate + 9z-eicosenoyl coenzyme a | cytosol | - | Acsl4 or Acsbg1 or Acsl3 or Acsbg2 or Slc27a2 or Acsl1 or Acsl6 or Acsl5 | -
HMR_0298: Palmitoyl Coenzyme A Hydrolase | h2o + 9z-eicosenoyl coenzyme a -> H+ + CoA + 9z-eicosenoic acid | cytosol | - | LOC100753222 or LOC100753824 or Acot7 or Baat or LOC100756541 or Them5 or Them4 or LOC100772859 or LOC100773433 or LOC118238884 | -
HMR_2353: Very-Long-Chain 3-Oxoacyl Coenzyme A Synthase | H+ + malonyl coa c24h33n7o19p3s + 9z-eicosenoyl coenzyme a -> co2 + CoA + 3-oxo-11cis-docosenoyl coenzyme a | cytosol | - | Elovl5 or Elovl1 or Elovl4 or Elovl3 or Elovl7 or LOC100763438 or Elovl2 | -
HMR_2354: Very-Long-Chain 3-Oxoacyl Coenzyme A Reductase | H+ + NADPH + 3-oxo-11cis-docosenoyl coenzyme a -> NADP+ + 3(s)-hydroxy-11cis-docosenoyl coenzyme a | cytosol | - | Hsd17b12 | -
HMR_2355: Very-Long-Chain (3R)-3-Hydroxyacyl Coenzyme A Dehydratase | 3(s)-hydroxy-11cis-docosenoyl coenzyme a -> h2o + trans,cis-2,11-docosadienoyl coenzyme a | cytosol | - | Hacd3 or Higd2a or Hacd1 or Hacd4 or Hacd2 | -
HMR_2356: Very-Long-Chain Enoyl Coenzyme A Reductase | H+ + NADPH + trans,cis-2,11-docosadienoyl coenzyme a -> NADP+ + 11z-docosenoyl coenzyme a | cytosol | - | Tecr or Tecrl | -
HMR_0323: Long-Chain-Fatty-Acid Coenzyme A Ligase | atp c10h12n5o13p3 + CoA + 11z-docosenoic acid <-> amp c10h12n5o7p + diphosphate + 11z-docosenoyl coenzyme a | cytosol | - | Acsl4 or Acsbg1 or Acsl3 or Acsbg2 or Slc27a2 or Acsl1 or Acsl6 or Acsl5 | -
HMR_0324: Palmitoyl Coenzyme A Hydrolase | h2o + 11z-docosenoyl coenzyme a -> H+ + CoA + 11z-docosenoic acid | cytosol | - | LOC100753222 or LOC100753824 or Acot7 or Baat or LOC100756541 or Them5 or Them4 or LOC100772859 or LOC100773433 or LOC118238884 | -
HMR_2361: Very-Long-Chain 3-Oxoacyl Coenzyme A Synthase | H+ + malonyl coa c24h33n7o19p3s + 6Z,9Z-octadecadienoyl-CoA -> co2 + CoA + 3-oxo-eicosadienoyl coenzyme a | cytosol | - | Elovl5 or Elovl1 or Elovl4 or Elovl3 or Elovl7 or LOC100763438 or Elovl2 | -
HMR_2362: Very-Long-Chain 3-Oxoacyl Coenzyme A Reductase | H+ + NADPH + 3-oxo-eicosadienoyl coenzyme a -> NADP+ + 3(s)-hydroxy-3-oxo-eicosadienoyl coenzyme a | cytosol | - | Hsd17b12 | -
HMR_2363: Very-Long-Chain (3R)-3-Hydroxyacyl Coenzyme A Dehydratase | 3(s)-hydroxy-3-oxo-eicosadienoyl coenzyme a -> h2o + trans,cis-2,8,11-eicosatrienoyl coenzyme a | cytosol | - | Hacd3 or Higd2a or Hacd1 or Hacd4 or Hacd2 | -
HMR_2364: Very-Long-Chain Enoyl Coenzyme A Reductase | H+ + NADPH + trans,cis-2,8,11-eicosatrienoyl coenzyme a -> NADP+ + 8z,11z-eicosadienoyl coenzyme a | cytosol | - | Tecr or Tecrl | -
HMR_0301: Long-Chain-Fatty-Acid Coenzyme A Ligase | atp c10h12n5o13p3 + CoA + 8z,11z-eicosadienoic acid <-> amp c10h12n5o7p + diphosphate + 8z,11z-eicosadienoyl coenzyme a | cytosol | - | Acsl4 or Acsbg1 or Acsl3 or Acsbg2 or Slc27a2 or Acsl1 or Acsl6 or Acsl5 | -
HMR_0302: Palmitoyl Coenzyme A Hydrolase | h2o + 8z,11z-eicosadienoyl coenzyme a -> H+ + CoA + 8z,11z-eicosadienoic acid | cytosol | - | LOC100753222 or LOC100753824 or Acot7 or Baat or LOC100756541 or Them5 or Them4 or LOC100772859 or LOC100773433 or LOC118238884 | -
HMR_2365: HMR 2365 | H+ + o2 + NADPH + 8z,11z-eicosadienoyl coenzyme a -> 2 h2o + NADP+ + 5z,8z,11z-eicosatrienoyl coenzyme a | cytosol | - | Fads2 or Fads1 or Fads3 | -
HMR_0305: Long-Chain-Fatty-Acid Coenzyme A Ligase | atp c10h12n5o13p3 + CoA + 5z,8z,11z-eicosatrienoic acid <-> amp c10h12n5o7p + H+ + diphosphate + 5z,8z,11z-eicosatrienoyl coenzyme a | cytosol | - | Acsl4 or Acsbg1 or Acsl3 or Acsbg2 or Slc27a2 or Acsl1 or Acsl6 or Acsl5 | -
HMR_0306: Palmitoyl Coenzyme A Hydrolase | h2o + 5z,8z,11z-eicosatrienoyl coenzyme a -> CoA + 5z,8z,11z-eicosatrienoic acid | cytosol | - | LOC100753222 or LOC100753824 or Acot7 or Baat or LOC100756541 or Them5 or Them4 or LOC100772859 or LOC100773433 or LOC118238884 | -
HMR_2530: Very-Long-Chain 3-Oxoacyl Coenzyme A Synthase | H+ + (9Z,12Z,15Z-Octadecatrienoyl) coenzyme A + malonyl coa c24h33n7o19p3s -> co2 + CoA + 3-oxoeicosa-cis,cis,cis-11,14,17-trienoyl coenzyme a | cytosol | - | Elovl5 or Elovl1 or Elovl4 or Elovl3 or Elovl7 or LOC100763438 or Elovl2 | -
HMR_2533: Very-Long-Chain 3-Oxoacyl Coenzyme A Reductase | H+ + NADPH + 3-oxoeicosa-cis,cis,cis-11,14,17-trienoyl coenzyme a -> NADP+ + (3s)-hydroxy-eicosa-cis,cis,cis-11,14,17-trienoyl coenzyme a | cytosol | - | Hsd17b12 | -